Model Exported from COBRA Toolbox (emilpaulitz/PCM): Lysine biosynthesis
Organism: an organism or community that the file does not name
26 reactions and 8 genes.

1. ATP:L-aspartate 4-phosphotransferase (R00480_EXP_1), EC 2.7.2.4
   Adenosine 5-triphosphate + Aspartate + 69.2518 prot_G00149 → Adenosine 5-diphosphate + Aspartyl-4-phosphate  (chloroplast)
   Genes: ATAre_2_1G37740

2. L-Aspartate-4-semialdehyde:NADP+ oxidoreductase (phosphorylating) (reversible) (R02291_REV), EC 1.2.1.11
   Nicotinamide adenine dinucleotide phosphate - reduced + H+, proton + Aspartyl-4-phosphate + 0.448082 prot_standard → Nicotinamide adenine dinucleotide phosphate + Orthophosphate + Aspartate 4-semialdehyde  (chloroplast)

3. L-Homoserine:NAD+ oxidoreductase (reversible) (R01773_REV_EXP_1), EC 1.1.1.3
   Nicotinamide adenine dinucleotide - reduced + H+, proton + Aspartate 4-semialdehyde + 0.156011 prot_G00149 → Homoserine + Nicotinamide adenine dinucleotide  (chloroplast)
   Genes: ATAre_2_1G37740

4. L-Homoserine:NAD+ oxidoreductase (R01773_EXP_1), EC 1.1.1.3
   Homoserine + Nicotinamide adenine dinucleotide + 0.156011 prot_G00149 → Nicotinamide adenine dinucleotide - reduced + H+, proton + Aspartate 4-semialdehyde  (chloroplast)
   Genes: ATAre_2_1G37740

5. L-Homoserine:NAD+ oxidoreductase (reversible) (R01773_REV_EXP_2), EC 1.1.1.3
   Nicotinamide adenine dinucleotide - reduced + H+, proton + Aspartate 4-semialdehyde + 0.157261 prot_G01194 → Homoserine + Nicotinamide adenine dinucleotide  (chloroplast)
   Genes: ATAre_2_4G27040

6. L-Homoserine:NAD+ oxidoreductase (R01773_EXP_2), EC 1.1.1.3
   Homoserine + Nicotinamide adenine dinucleotide + 0.157261 prot_G01194 → Nicotinamide adenine dinucleotide - reduced + H+, proton + Aspartate 4-semialdehyde  (chloroplast)
   Genes: ATAre_2_4G27040

7. L-homoserine:NADP+ oxidoreductase (reversible) (R01775_REV_EXP_1), EC 1.1.1.3
   Nicotinamide adenine dinucleotide phosphate - reduced + H+, proton + Aspartate 4-semialdehyde + 0.156011 prot_G00149 → Nicotinamide adenine dinucleotide phosphate + Homoserine  (chloroplast)
   Genes: ATAre_2_1G37740

8. L-homoserine:NADP+ oxidoreductase (R01775_EXP_1), EC 1.1.1.3
   Nicotinamide adenine dinucleotide phosphate + Homoserine + 0.156011 prot_G00149 → Nicotinamide adenine dinucleotide phosphate - reduced + H+, proton + Aspartate 4-semialdehyde  (chloroplast)
   Genes: ATAre_2_1G37740

9. L-homoserine:NADP+ oxidoreductase (reversible) (R01775_REV_EXP_2), EC 1.1.1.3
   Nicotinamide adenine dinucleotide phosphate - reduced + H+, proton + Aspartate 4-semialdehyde + 0.157261 prot_G01194 → Nicotinamide adenine dinucleotide phosphate + Homoserine  (chloroplast)
   Genes: ATAre_2_4G27040

10. L-homoserine:NADP+ oxidoreductase (R01775_EXP_2), EC 1.1.1.3
   Nicotinamide adenine dinucleotide phosphate + Homoserine + 0.157261 prot_G01194 → Nicotinamide adenine dinucleotide phosphate - reduced + H+, proton + Aspartate 4-semialdehyde  (chloroplast)
   Genes: ATAre_2_4G27040

11. 2,3,4,5-tetrahydrodipicolinate:NAD+ 4-oxidoreductase (reversible) (R04198_REV_EXP_1), EC 1.17.1.8
   Nicotinamide adenine dinucleotide - reduced + H+, proton + (2S,4S)-4-Hydroxy-2,3,4,5-tetrahydrodipicolinate + 0.406521 prot_G00562 → H2O, water + 2,3,4,5-Tetrahydrodipicolinate + Nicotinamide adenine dinucleotide  (chloroplast)
   Genes: ATAre_2_2G42860

12. 2,3,4,5-tetrahydrodipicolinate:NAD+ 4-oxidoreductase (R04198_EXP_1), EC 1.17.1.8
   H2O, water + 2,3,4,5-Tetrahydrodipicolinate + Nicotinamide adenine dinucleotide + 0.406521 prot_G00562 → Nicotinamide adenine dinucleotide - reduced + H+, proton + (2S,4S)-4-Hydroxy-2,3,4,5-tetrahydrodipicolinate  (chloroplast)
   Genes: ATAre_2_2G42860

13. 2,3,4,5-tetrahydrodipicolinate:NAD+ 4-oxidoreductase (reversible) (R04198_REV_EXP_2), EC 1.17.1.8
   Nicotinamide adenine dinucleotide - reduced + H+, proton + (2S,4S)-4-Hydroxy-2,3,4,5-tetrahydrodipicolinate + 0.416931 prot_G00839 → H2O, water + 2,3,4,5-Tetrahydrodipicolinate + Nicotinamide adenine dinucleotide  (chloroplast)
   Genes: ATAre_2_3G54760

14. 2,3,4,5-tetrahydrodipicolinate:NAD+ 4-oxidoreductase (R04198_EXP_2), EC 1.17.1.8
   H2O, water + 2,3,4,5-Tetrahydrodipicolinate + Nicotinamide adenine dinucleotide + 0.416931 prot_G00839 → Nicotinamide adenine dinucleotide - reduced + H+, proton + (2S,4S)-4-Hydroxy-2,3,4,5-tetrahydrodipicolinate  (chloroplast)
   Genes: ATAre_2_3G54760

15. 2,3,4,5-tetrahydrodipicolinate:NADP+ 4-oxidoreductase (reversible) (R04199_REV_EXP_1), EC 1.17.1.8
   Nicotinamide adenine dinucleotide phosphate - reduced + H+, proton + (2S,4S)-4-Hydroxy-2,3,4,5-tetrahydrodipicolinate + 0.406521 prot_G00562 → H2O, water + Nicotinamide adenine dinucleotide phosphate + 2,3,4,5-Tetrahydrodipicolinate  (chloroplast)
   Genes: ATAre_2_2G42860

16. 2,3,4,5-tetrahydrodipicolinate:NADP+ 4-oxidoreductase (R04199_EXP_1), EC 1.17.1.8
   H2O, water + Nicotinamide adenine dinucleotide phosphate + 2,3,4,5-Tetrahydrodipicolinate + 0.406521 prot_G00562 → Nicotinamide adenine dinucleotide phosphate - reduced + H+, proton + (2S,4S)-4-Hydroxy-2,3,4,5-tetrahydrodipicolinate  (chloroplast)
   Genes: ATAre_2_2G42860

17. 2,3,4,5-tetrahydrodipicolinate:NADP+ 4-oxidoreductase (reversible) (R04199_REV_EXP_2), EC 1.17.1.8
   Nicotinamide adenine dinucleotide phosphate - reduced + H+, proton + (2S,4S)-4-Hydroxy-2,3,4,5-tetrahydrodipicolinate + 0.416931 prot_G00839 → H2O, water + Nicotinamide adenine dinucleotide phosphate + 2,3,4,5-Tetrahydrodipicolinate  (chloroplast)
   Genes: ATAre_2_3G54760

18. 2,3,4,5-tetrahydrodipicolinate:NADP+ 4-oxidoreductase (R04199_EXP_2), EC 1.17.1.8
   H2O, water + Nicotinamide adenine dinucleotide phosphate + 2,3,4,5-Tetrahydrodipicolinate + 0.416931 prot_G00839 → Nicotinamide adenine dinucleotide phosphate - reduced + H+, proton + (2S,4S)-4-Hydroxy-2,3,4,5-tetrahydrodipicolinate  (chloroplast)
   Genes: ATAre_2_3G54760

19. LL-2,6-diaminoheptanedioate:2-oxoglutarate aminotransferase (reversible) (R07613_REV), EC 2.6.1.83
   H2O, water + Glutamate + H+, proton + 2,3,4,5-Tetrahydrodipicolinate + 0.614254 prot_G01070 → alpha-Ketoglutarate, 2-Oxoglutarate + Diaminopimelate  (chloroplast)
   Genes: ATAre_2_4G40540

20. LL-2,6-diaminoheptanedioate:2-oxoglutarate aminotransferase (R07613), EC 2.6.1.83
   alpha-Ketoglutarate, 2-Oxoglutarate + Diaminopimelate + 0.614254 prot_G01070 → H2O, water + Glutamate + H+, proton + 2,3,4,5-Tetrahydrodipicolinate  (chloroplast)
   Genes: ATAre_2_4G40540

21. LL-2,6-Diaminoheptanedioate 2-epimerase (R02735), EC 5.1.1.7
   Diaminopimelate + 0.0703646 prot_G00732 → meso-Diaminopimelate  (chloroplast)
   Genes: ATAre_2_3G48800

22. LL-2,6-Diaminoheptanedioate 2-epimerase (reversible) (R02735_REV), EC 5.1.1.7
   meso-Diaminopimelate + 0.0703646 prot_G00732 → Diaminopimelate  (chloroplast)
   Genes: ATAre_2_3G48800

23. L-Aspartate-4-semialdehyde:NADP+ oxidoreductase (phosphorylating) (R02291), EC 1.2.1.11
   Nicotinamide adenine dinucleotide phosphate + Orthophosphate + Aspartate 4-semialdehyde + 0.448082 prot_standard → Nicotinamide adenine dinucleotide phosphate - reduced + H+, proton + Aspartyl-4-phosphate  (chloroplast)

24. ATP:L-aspartate 4-phosphotransferase (R00480_EXP_2), EC 2.7.2.4
   Adenosine 5-triphosphate + Aspartate + 42.631 prot_G00867 → Adenosine 5-diphosphate + Aspartyl-4-phosphate  (chloroplast)
   Genes: ATAre_2_3G11100

25. ATP:L-aspartate 4-phosphotransferase (R00480_EXP_3), EC 2.7.2.4
   Adenosine 5-triphosphate + Aspartate + 69.8065 prot_G01194 → Adenosine 5-diphosphate + Aspartyl-4-phosphate  (chloroplast)
   Genes: ATAre_2_4G27040

26. ATP:L-aspartate 4-phosphotransferase (R00480_EXP_4), EC 2.7.2.4
   Adenosine 5-triphosphate + Aspartate + 43.3825 prot_G01455 → Adenosine 5-diphosphate + Aspartyl-4-phosphate  (chloroplast)
   Genes: ATAre_2_5G21070